46503.2312 (emmamglass/PATHGENN): Phosphonate and phosphinate metabolism
Organism: Parabacteroides merdae
4 reactions and 4 genes.
The model file names no subsystems; reactions are grouped by the subsystem or pathway that their identifiers have in BiGG, VMH, KEGG or MetaCyc, so a group may be only a fragment of its pathway.
Identifiers like sxi:SXIM_43020 are KEGG genes, often of other species, which seem to stand in for this genome's matching genes.

- Demethylphosphinothricin + Acetyl-CoA <-> N-Adpt + CoA + H+ in the cytosol. acetyl-CoA:demethylphosphinothricin N-acetyltransferase (EC 2.3.1.-, 2.3.1.183), encoded by sxi:SXIM_43020.
- 2-Trimethylaminoethylphosphonate + CTP <-> CMP-2-trimethylaminoethylphosphonate + PPi + H+ in the cytosol. CTP:choline-phosphate cytidylyltransferase (EC 2.7.7.15), encoded by pdi:BDI_0188.
- Ciliatine + Pyruvate <-> Phosphonoacetaldehyde + L-Alanine in the cytosol. (2-Aminoethyl)phosphonate:pyruvate aminotransferase (EC 2.6.1.37), encoded by pdi:BDI_2851.
- Phosphonoacetaldehyde + H2O -> Phosphate + H+ + Acetaldehyde in the cytosol. 2-Phosphonoacetaldehyde phosphonohydrolase (EC 3.11.1.1), encoded by pdi:BDI_2852.